AGORA2 Rothia mucilaginosa DY 18: Nucleotide salvage pathway
Organism: Rothia mucilaginosa DY 18
4 reactions and 4 genes.

1. Adenine Phosphoribosyltransferase (ADPT), EC 2.4.2.7, 2.4.2.8
   Adenine + 5-Phospho-alpha-D-ribose 1-diphosphate → AMP + Diphosphate  (cytosol)
   Genes: g.2950.peg.70

2. Guanine Phosphoribosyltransferase (GUAPRT), EC 2.4.2.22, 2.4.2.7, 2.4.2.8
   Guanine + 5-Phospho-alpha-D-ribose 1-diphosphate → GMP + Diphosphate  (cytosol)
   Genes: g.2950.peg.307

3. Hypoxanthine Phosphoribosyltransferase (Hypoxanthine) (HXPRT), EC 2.4.2.8
   Hypoxanthine + 5-Phospho-alpha-D-ribose 1-diphosphate → IMP + Diphosphate  (cytosol)
   Genes: g.2950.peg.307

4. uracil phosphoribosyltransferase (UPPRT), EC 2.4.2.9
   5-Phospho-alpha-D-ribose 1-diphosphate + uracil → Diphosphate + UMP  (cytosol)
   Genes: (g.2950.peg.776 or g.2950.peg.1665) and g.2950.peg.1665

Genes: g.2950.peg.70, g.2950.peg.307, g.2950.peg.776, g.2950.peg.1665